One subsystem of Roseibacterium-elongatum (paromita98/RECONSTRUCTION-OF-GENOME-SCALE-METABOLIC-MODEL), a genome-scale metabolic model of Roseicyclus elongatus: 6 reactions and 4 genes.

1. N6-(1,2-dicarboxyethyl)AMP AMP-lyase (fumarate-forming), EC 4.3.2.2
   Adenylosuccinate ⇌ AMP + Fumarate  (cytosol)
   Genes: NZ_CP004372_1_3155580_3156869
   KEGG R01083; MetaNetX MNXR95493

2. 1-(5'-Phosphoribosyl)-5-amino-4-(N-succinocarboxamide)-imidazole AMP-lyase, EC 4.3.2.2
   SAICAR ⇌ H+ + Fumarate + AICAR  (cytosol)
   Genes: NZ_CP004372_1_3155580_3156869
   MetaNetX MNXR95494

3. 10-Formyltetrahydrofolate:5'-phosphoribosyl-5-amino-4-imidazolecarboxamide formyltransferase, EC 2.1.2.3
   10-Formyltetrahydrofolate + AICAR ⇌ Tetrahydrofolate + FAICAR  (cytosol)
   Genes: NZ_CP004372_1_796023_797597
   KEGG R04560; MetaNetX MNXR95639

4. IMP 1,2-hydrolase (decyclizing), EC 3.5.4.10
   H2O + IMP ⇌ FAICAR  (cytosol)
   Genes: NZ_CP004372_1_796023_797597
   KEGG R01127; MetaNetX MNXR100783

5. NCAIR synthetase and NCAIR mutase, EC 6.3.4.18
   ATP + H2CO3 + AIR → Phosphate + H+ + ADP + 5'-Phosphoribosyl-4-carboxy-5-aminoimidazole  (cytosol)
   Genes: NZ_CP004372_1_1894464_1893451

6. 1-(5-Phosphoribosyl)-5-amino-4-carboxyimidazole:L-aspartate ligase (ADP-forming), EC 6.3.2.6
   ATP + L-Aspartate + 5'-Phosphoribosyl-4-carboxy-5-aminoimidazole → Phosphate + H+ + ADP + SAICAR  (cytosol)
   Genes: NZ_CP004372_1_2467391_2468113
   MetaNetX MNXR103158

Genes: NZ_CP004372_1_3155580_3156869, NZ_CP004372_1_796023_797597, NZ_CP004372_1_2467391_2468113, NZ_CP004372_1_1894464_1893451

Subsystem: IMPSYN-HIGH-HCO3